One subsystem of iNJ661_biomass9_plus_vitamins_0.052 (SBRG/MetPath), a genome-scale metabolic model of Mycobacterium tuberculosis H37Rv: 3 reactions and 3 genes.

reaction | equation | compartment | EC | gene rule | PMID
phosphomethylpyrimidine kinase | 4 Amino 2 methyl 5 phosphomethylpyrimidine + ATP => 2 Methyl 4 amino 5 hydroxymethylpyrimidine diphosphate + ADP | cytosol | 2.7.4.7 | thiD | -
thiamine phosphate diphosphorylase | 2 Methyl 4 amino 5 hydroxymethylpyrimidine diphosphate + 4 Methyl 5 2 phosphoethyl thiazole + H => Diphosphate + Thiamin monophosphate | cytosol | 2.5.1.3 | thiE | -
thiamine phosphate kinase | ATP + Thiamin monophosphate <=> ADP + Thiamine diphosphate | cytosol | 2.7.4.16 | thiL | -

Genes: thiD, thiL, thiE

Subsystem: Thiamine Metabolism